Aminosugar metabolism in Enterococcus faecalis 7330082 2
Subsystem of AGORA2 Enterococcus faecalis 7330082 2, a genome-scale metabolic model of Enterococcus faecalis 7330082 2, version 2.01. It holds 11 reactions and 14 genes.

reaction | equation | compartment | EC | gene rule | PMID
ACGAMK: N-Acetylglucosamine Kinase | N-acetyl-D-glucosamine + ATP → N-acetyl-D-glucosamine 6-phosphate(2-) + ADP + H+ | cytosol | 2.7.1.59 | - | -
AGDC: N-Acetylglucosamine-6-Phosphate Deacetylase | N-acetyl-D-glucosamine 6-phosphate(2-) + H2O → Acetate + D-Glucosamine 6-phosphate | cytosol | 3.5.1.25 | Q9Q_RS04835 or Q9Q_RS15245 | -
G6PDA: Glucosamine-6-Phosphate Deaminase | D-Glucosamine 6-phosphate + H2O → D-Fructose 6-phosphate + Ammonium | cytosol | 3.5.99.6 | Q9Q_RS08410 or Q9Q_RS08485 | -
GF6PTA: Glutamine-Fructose-6-Phosphate Transaminase | D-Fructose 6-phosphate + L-glutamine → D-Glucosamine 6-phosphate + L-glutamate | cytosol | 2.6.1.16 | 1151198.3.2068.peg | -
AMANAPEr: N-acetylmannosamine 6-phosphate epimerase | N-acetyl-D-mannosamine 6-phosphate(2-) ⇌ N-acetyl-D-glucosamine 6-phosphate(2-) | cytosol | 5.1.3.9 | Q9Q_RS08855 | -
UAGDP: UDP-N-Acetylglucosamine Diphosphorylase | N-Acetyl-D-glucosamine 1-phosphate + H+ + UTP → Diphosphate + UDP-N-acetyl-alpha-D-glucosamine(2-) | cytosol | 2.7.7.23 | 1151198.3.2652_5_4.peg | -
UAG2E: UDP-N-acetylglucosamine 2-epimerase | UDP-N-acetyl-alpha-D-glucosamine(2-) ⇌ UDP-N-acetyl-D-mannosamine | cytosol | 5.1.3.14 | Q9Q_RS14385 | -
UACMAMAT: beta-1,4-N-acetylmannosaminyltransferase | UDP-N-acetyl-D-mannosamine + Undecaprenyl diphospho N-acetyl-glucosamine ⇌ N-Acetyl-beta-D-mannosaminyl-1,4-N-acetyl-D- glucosaminyldiphosphoundecaprenol + H+ + UDP | cytosol | 2.4.1.187 | - | -
UAG2EMA: UDP-N-acetyl-D-glucosamine 2-epimerase (Hydrolysis) | H2O + UDP-N-acetyl-alpha-D-glucosamine(2-) ⇌ N-acetyl-D-mannosamine + H+ + UDP | cytosol | 3.2.1.183, 5.1.3.14, 5.1.3.7 | Q9Q_RS14385 | -
UAG4E: UDP-N-Acetylglucosamine 4-Epimerase | UDP-N-acetyl-alpha-D-glucosamine(2-) ⇌ UDP-N-acetyl-D-galactosamine(2-) | cytosol | 5.1.3.7 | Q9Q_RS13880 or Q9Q_RS09050 or Q9Q_RS11605 or Q9Q_RS03645 | -
UAGCVT_r: UDP-N-acetylglucosamine 1-carboxyvinyltransferase (EC 2.5.1.7) | Phosphoenolpyruvate + UDP-N-acetyl-alpha-D-glucosamine(2-) ⇌ phosphate + UDP-N-acetyl-3-O-(1-carboxyvinyl)-D-glucosamine | cytosol | 2.5.1.7 | Q9Q_RS04125 or Q9Q_RS12445 | -

Genes: Q9Q_RS04835, Q9Q_RS15245, Q9Q_RS08855, Q9Q_RS08410, Q9Q_RS08485, 1151198.3.2068.peg, Q9Q_RS14385, Q9Q_RS13880, Q9Q_RS09050, Q9Q_RS11605, Q9Q_RS03645, Q9Q_RS04125, Q9Q_RS12445, 1151198.3.2652_5_4.peg